De Novo Triacylglycerol Biosynthesis TG(24:1(15Z)/14:0/22:2(13Z,16Z)) (SMP0023781, PW024656)

Organism: Homo sapiens
Category: Metabolite Pathway / Metabolic

Description
A triglyceride (TG, triacylglycerol, TAG, or triacylglyceride) is an ester derived from glycerol and three fatty acids. Triglycerides are the main constituents of body fat in humans and other animals, as well as vegetable fat. They are also present in the blood to enable the bidirectional transference of adipose fat and blood glucose from the liver, and are a major component of human skin oils. (Wikipedia) De novo biosynthesis of triglycerides is also known as the phosphatidic acid pathway, and it is mainly associated with the liver and adipose tissue. All membrane-localized enzymes are coloured dark green in the image. First, dihydroxyacetone phosphate (or glycerone phosphate) from glycolysis is used by the cytosolic enzyme glycerol-3-phosphate dehydrogenase [NAD(+)] to synthesize sn-glycerol 3-phosphate. Second, the mitochondrial outer membrane enzyme glycerol-3-phosphate acyltransferase esterifies an acyl-group to the sn-1 position of sn-glycerol 3-phosphate to form 1-acyl-sn-glycerol 3-phosphate (lysophosphatidic acid or LPA). The next three steps are localized to the endoplasmic reticulum membrane. The enzyme 1-acyl-sn-glycerol-3-phosphate acyltransferase converts LPA into phosphatidic acid (1,2-diacyl-sn-glycerol 3-phosphate) by esterifying an acyl-group to the sn-2 position of the glycerol backbone. Next, magnesium-dependent phosphatidate phosphatase catalyzes the conversion of phosphatidic acid into diacylglycerol. Last, the enzyme diacylglycerol O-acyltransferase synthesizes triacylglycerol from diacylglycerol and a fatty acyl-CoA.

Reactions
1. NADH + Dihydroxyacetone phosphate + Hydrogen Ion => NAD + Glycerol 3-phosphate; catalysed by Glycerol-3-phosphate dehydrogenase [NAD(+)], cytoplasmic (GPD1)
2. Nervonoyl-CoA + Glycerol 3-phosphate => Coenzyme A + LPA(24:1(15Z)/0:0); catalysed by Glycerol-3-phosphate acyltransferase 1, mitochondrial (GPAM)
3. Tetradecanoyl-CoA + LPA(24:1(15Z)/0:0) => Coenzyme A + PA(24:1(15Z)/14:0); catalysed by 1-acyl-sn-glycerol-3-phosphate acyltransferase alpha (AGPAT1)
4. Water + PA(24:1(15Z)/14:0) => DG(24:1(15Z)/14:0/0:0) + Phosphate; catalysed by Phosphatidate phosphatase LPIN1 (LPIN1)
5. DG(24:1(15Z)/14:0/0:0) + Docosadienoyl-CoA => Coenzyme A + TG(24:1(15Z)/14:0/22:2(13Z,16Z)); catalysed by Diacylglycerol O-acyltransferase 1 (DGAT1)

Linked pathways
Glycolysis via Dihydroxyacetone phosphate

Proteins
Glycerol-3-phosphate acyltransferase 1, mitochondrial (GPAM, Q9HCL2); Glycerol-3-phosphate dehydrogenase [NAD(+)], cytoplasmic (GPD1, P21695); 1-acyl-sn-glycerol-3-phosphate acyltransferase alpha (AGPAT1, Q99943); Diacylglycerol O-acyltransferase 1 (DGAT1, O75907); Phosphatidate phosphatase LPIN1 (LPIN1, Q14693)

Metabolites
Coenzyme A; DG(24:1(15Z)/14:0/0:0); Dihydroxyacetone phosphate; Docosadienoyl-CoA; Glycerol 3-phosphate; Hydrogen Ion; LPA(24:1(15Z)/0:0); NAD; NADH; Nervonoyl-CoA; PA(24:1(15Z)/14:0); Phosphate; TG(24:1(15Z)/14:0/22:2(13Z,16Z)); Tetradecanoyl-CoA; Water

References
PMID 18238778, PMID 21873652, PMID 16214399, PMID 8944226, PMID 24549054, PMID 7772607, PMID 14702039, PMID 17974005